Pyruvate metabolism in Asaia bogorensis NBRC 16594
Subsystem of KBase model GCF_001547995.1, a genome-scale metabolic model of Asaia bogorensis NBRC 16594. It holds 9 reactions and 12 genes.
The model file names no subsystems; reactions are grouped by the subsystem or pathway that their identifiers have in BiGG, VMH, KEGG or MetaCyc, so a group may be only a fragment of its pathway.

1. (S)-Malate:(acceptor) oxidoreductase (rxn00935_c0), EC 1.1.5.4
   FAD + H+ + L-Malate <-> Oxaloacetate + FADH2  (cytosol)
   Genes: mqo

2. phosphate:oxaloacetate carboxy-lyase (adding phosphate;phosphoenolpyruvate-forming) (rxn00251_c0), EC 4.1.1.31
   Phosphate + Oxaloacetate + H+ <-> H2O + CO2 + Phosphoenolpyruvate  (cytosol)
   Genes: Asbog_RS05365

3. (S)-Lactate:ferricytochrome-c 2-oxidoreductase (rxn00145_c0), EC 1.1.2.3
   2 Cytochrome c3+ + L-Lactate <-> Pyruvate + 2 H+ + 2 Cytochrome c2+  (cytosol)
   Genes: Asbog_RS10800 and lldD and Asbog_RS04710

4. Pyruvate:oxygen 2-oxidoreductase (phosphorylating) (rxn00152_c0), EC 1.2.3.3
   O2 + Phosphate + Pyruvate + H+ -> CO2 + H2O2 + Acetylphosphate  (cytosol)
   Genes: Asbog_RS10805

5. (R)-Lactate:ferricytochrome-c 2-oxidoreductase (rxn00146_c0), EC 1.1.2.4
   2 Cytochrome c3+ + D-Lactate <-> Pyruvate + 2 H+ + 2 Cytochrome c2+  (cytosol)
   Genes: dld

6. (R)-Lactate:NAD+ oxidoreductase (rxn00500_c0), EC 1.1.1.28
   NAD + D-Lactate <-> NADH + Pyruvate + H+  (cytosol)
   Genes: dld

7. (S)-malate:NAD+ oxidoreductase (decarboxylating) (rxn00159_c0), EC 1.1.1.38, 1.1.1.39
   NAD + L-Malate -> NADH + CO2 + Pyruvate  (cytosol)
   Genes: Asbog_RS10400

8. (R)-S-Lactoylglutathione hydrolase (rxn01274_c0), EC 3.1.2.6
   H2O + (R)-S-Lactoylglutathione -> GSH + H+ + D-Lactate  (cytosol)
   Genes: Asbog_RS04180 and gloB and Asbog_RS10945

9. (R)-S-Lactoylglutathione methylglyoxal-lyase (isomerizing) (rxn01834_c0), EC 4.4.1.5
   (R)-S-Lactoylglutathione <-> GSH + 2-Oxopropanal  (cytosol)
   Genes: gloA